A KEGG organism pathway
Organism: Aquimarina sp. TRL1 (Prokaryotes > Bacteria > Bacteroidota > Aquimarina)
Derived from the reference map by orthology, which does not show that the pathway is active here.
Only part of this genome's gene assignments is listed here.

Interactions and regulation (reference wiring, genes placed by orthology):
  Key: -> activation, -| inhibition, => induced expression, =| repressed expression, --- binding, -+- dissociation, ..> indirect effect, -/- lost interaction, ... state change.
  lpxA -> KDO2-lipid A

Genes:
  lpxA (HN014_16810): UDP-N-acetylglucosamine acyltransferase [K00677; EC 2.3.1.129]

This pathway is Cationic antimicrobial peptide (CAMP) resistance - Aquimarina sp. TRL1.
KEGG pathway aqr01503
Class: Human Diseases > Drug resistance: antimicrobial

Cationic antimicrobial peptides (CAMPs) play an important role in host defense against microbial infection and are key components of the innate immune response. These are found among all classes of life ranging from prokaryotes to humans. In addition to the natural peptides, thousands of synthetic variants have been produced. CAMPs weaken the integrity of the bacterial inner and outer membranes and subsequently kill bacterial cells. On the other hand, bacteria have developed a number of mechanisms against CAMPs. These resistance mechanisms include decreased affinity to CAMPs by substitution of anionic cell surface constituents with cationic molecules; biosynthesis and crosslinking of cell envelope components; external trapping mechanisms that bind or neutralize the CAMPs by direct secretion of proteins, or the release of CAMPs binding molecules from the host cell surface; membrane efflux pumps; and production of peptidases.
